Nicotinate and nicotinamide metabolism - Bacillus thuringiensis HD-771
KEGG pathway bti00760
Organism: Bacillus thuringiensis HD-771 (Prokaryotes > Bacteria > Bacilli > Bacillus)
Genes are placed on KEGG's reference pathway by orthology. The organism may not use every step.
Class: Metabolism > Metabolism of cofactors and vitamins

NAD biosynthesis, aspartate => quinolinate => NAD (module M00115, complete in this genome)
(1) L-Aspartate => Iminoaspartate. L-Aspartate + Oxygen <=> Iminoaspartate + Hydrogen peroxide (R00481, EC 1.4.3.16). Catalysed by L-aspartate oxidase: BTG_26925.
(2) Iminoaspartate => Quinolinate. Quinolinate + 2 H2O + Orthophosphate <=> Iminoaspartate + Glycerone phosphate (R04292, EC 2.5.1.72). Catalysed by quinolinate synthase: BTG_26935.
(3) Quinolinate => Nicotinate D-ribonucleotide. Nicotinate D-ribonucleotide + Diphosphate + CO2 <=> Quinolinate + 5-Phospho-alpha-D-ribose 1-diphosphate (R03348, EC 2.4.2.19). Catalysed by nicotinate-nucleotide pyrophosphorylase (carboxylating): BTG_26930.
(4) Nicotinate D-ribonucleotide <=> Deamino-NAD+. ATP + Nicotinate D-ribonucleotide <=> Diphosphate + Deamino-NAD+ (R03005, EC 2.7.7.18). Catalysed by nicotinate-nucleotide adenylyltransferase: nadD (BTG_27415).
(5) Deamino-NAD+ => NAD+. ATP + Deamino-NAD+ + Ammonia <=> AMP + Diphosphate + NAD+ (R00189, EC 6.3.1.5). Catalysed by NAD+ synthase: nadE (BTG_09970).

Further reactions
* Succinate semialdehyde => Succinate. Succinate semialdehyde + NAD+ + H2O <=> Succinate + NADH + H+ (R00713, EC 1.2.1.16). Catalysed by succinate-semialdehyde dehydrogenase / glutarate-semialdehyde dehydrogenase: BTG_19310.
* Succinate semialdehyde => Succinate. Succinate semialdehyde + NADP+ + H2O <=> Succinate + NADPH + H+ (R00714, EC 1.2.1.16, 1.2.1.79). Catalysed by succinate-semialdehyde dehydrogenase / glutarate-semialdehyde dehydrogenase: BTG_19310.
* Nicotinate D-ribonucleotide <=> Nicotinate. Nicotinate D-ribonucleotide + Diphosphate + ADP + Orthophosphate <=> Nicotinate + 5-Phospho-alpha-D-ribose 1-diphosphate + ATP + H2O + H+ (R01724, EC 6.3.4.21). Catalysed by nicotinate phosphoribosyltransferase: BTG_18170, BTG_25410.
* Nicotinate D-ribonucleotide => Nicotinate D-ribonucleoside. Nicotinate D-ribonucleotide + H2O <=> Nicotinate D-ribonucleoside + Orthophosphate (R03346, EC 3.1.3.5). Catalysed by 5'-nucleotidase: BTG_23960; 5'-nucleotidase / UDP-sugar diphosphatase: BTG_03605.
* Nicotinate D-ribonucleoside <=> Nicotinate. Nicotinate D-ribonucleoside + Orthophosphate <=> Nicotinate + alpha-D-Ribose 1-phosphate + H+ (R02295, EC 2.4.2.1). Catalysed by purine-nucleoside phosphorylase: BTG_28975; purine-nucleoside phosphorylase: deoD (BTG_13425).
* Nicotinamide D-ribonucleotide <=> NAD+. ATP + Nicotinamide D-ribonucleotide <=> Diphosphate + NAD+ (R00137, EC 2.7.7.18). Catalysed by nicotinate-nucleotide adenylyltransferase: nadD.
* NAD+ => NADP+. ATP + NAD+ <=> ADP + NADP+ (R00104, EC 2.7.1.23). Catalysed by NAD+ kinase: ppnK (BTG_14745), ppnK (BTG_25650).
* NAD+ => Nicotinamide. NAD+ + Histone N6-acetyl-L-lysine + H2O <=> Nicotinamide + Histone-L-lysine + O-Acetyl-ADP-ribose + H+ (R10633, EC 2.3.1.286). Catalysed by NAD-dependent protein deacetylase/lipoamidase: BTG_03960.
* NAD+ => Nicotinamide. NAD+ + Protein N6-acetyl-L-lysine + H2O <=> Nicotinamide + Protein lysine + O-Acetyl-ADP-ribose + H+ (R10634, EC 2.3.1.286). Catalysed by NAD-dependent protein deacetylase/lipoamidase: BTG_03960.
* Nicotinamide D-ribonucleotide => Nicotinamide-beta-riboside. Nicotinamide D-ribonucleotide + H2O <=> Nicotinamide-beta-riboside + Orthophosphate (R02323, EC 3.1.3.5). Catalysed by 5'-nucleotidase: BTG_23960; 5'-nucleotidase / UDP-sugar diphosphatase: BTG_03605.
* Nicotinamide-beta-riboside <=> Nicotinamide. Nicotinamide-beta-riboside + Orthophosphate <=> Nicotinamide + alpha-D-Ribose 1-phosphate (R02294, EC 2.4.2.1). Catalysed by purine-nucleoside phosphorylase: BTG_28975; purine-nucleoside phosphorylase: deoD.

Modules complete in this genome
* NAD biosynthesis, aspartate => quinolinate => NAD (M00115)
